Lreu_LR3 (Lactobacillus_reuteri_MM41A_GEM): Folate Metabolism
Organism: Limosilactobacillus reuteri
11 reactions and 15 genes.
The model file names no subsystems; reactions are grouped by the subsystem or pathway that their identifiers have in BiGG, VMH, KEGG or MetaCyc, so a group may be only a fragment of its pathway.

1. dihydrofolate reductase (DHFOR2)
   7,8-Dihydrofolate + NADP+ <-> Folate + H+ + NADPH  (cytosol)
   Genes: DKZ29_01030

2. Formate-tetrahydrofolate ligase (FTHFLi), EC 6.3.4.3
   ATP + Formate + 5,6,7,8-Tetrahydrofolate -> 10-Formyltetrahydrofolate + ADP + Phosphate  (cytosol)
   Genes: DKZ29_05205

3. Methenyltetrahydrofolate cyclohydrolase (MTHFC), EC 3.5.4.9
   H2O + 5,10-Methenyltetrahydrofolate <-> 10-Formyltetrahydrofolate + H+  (cytosol)
   Genes: DKZ29_03530

4. Glycine Cleavage System (GLYCL), EC 1.4.4.2, 1.8.1.4, 2.1.2.10
   Glycine + NAD+ + 5,6,7,8-Tetrahydrofolate -> CO2 + 5,10-Methylenetetrahydrofolate + NADH + Ammonium  (cytosol)
   Genes: DKZ29_00290 and b2904_missing and b2903_missing and b2905_missing

5. Methylenetetrahydrofolate dehydrogenase (NADP) (MTHFD), EC 1.5.1.5
   5,10-Methylenetetrahydrofolate + NADP+ <-> 5,10-Methenyltetrahydrofolate + NADPH  (cytosol)
   Genes: DKZ29_03530

6. Tetrahydrofolate aminomethyltransferase (THFAT), EC 2.1.2.10
   H2O + 5,10-Methenyltetrahydrofolate -> 5-Formyltetrahydrofolate + H+  (cytosol)
   Genes: DKZ29_06600

7. 5 formyltetrahydrofolate cyclo ligase (FTHFCL), EC 6.3.3.2
   5-Formyltetrahydrofolate + ATP -> ADP + 5,10-Methenyltetrahydrofolate + Phosphate  (cytosol)
   Genes: DKZ29_01835 or DKZ29_03620

8. 2-amino-4-hydroxy-6-hydroxymethyldihydropteridine diphosphokinase (HPPK)
   2 Amino 4 hydroxy 6 hydroxymethyl 7 8 dihydropteridine + ATP -> 2 Amino 4 hydroxy 6 hydroxymethyl 7 8 dihydropteridine diphosphate + AMP + H+  (cytosol)
   Genes: DKZ29_07760 or DKZ29_07765

9. Dihydropteroate synthase (FOLD3), EC 2.5.1.15
   2 Amino 4 hydroxy 6 hydroxymethyl 7 8 dihydropteridine diphosphate + 4-Aminobenzoate -> Dihydropteroate + Diphosphate  (cytosol)
   Genes: DKZ29_07745

10. TetrahydrofolateL glutamate gamma ligase  ADP forming (THFGLUS), EC 6.3.2.17
   ATP + L-Glutamate + 5,6,7,8-Tetrahydrofolate <-> ADP + H+ + Phosphate + Tetrahydrofolyl Glu 2  (cytosol)
   Genes: DKZ29_07755 or DKZ29_03950

11. Unk 49 (unkFol)
   2-Amino-4-hydroxy-6-(erythro-1,2,3-trihydroxypropyl)dihydropteridine triphosphate [cytosol] + 2 H2O [cytosol] -> Dihydroneopterin [default] + H+ [cytosol] + Phosphate [cytosol] + Diphosphate [cytosol]